Organism: Bos taurus
Category: Metabolic
Propagated by homology from PW027783

Description:
A triglyceride (TG, triacylglycerol, TAG, or triacylglyceride) is an ester derived from glycerol and three fatty acids. Triglycerides are the main constituents of body fat in humans and other animals, as well as vegetable fat. They are also present in the blood to enable the bidirectional transference of adipose fat and blood glucose from the liver, and are a major component of human skin oils. (Wikipedia) De novo biosynthesis of triglycerides is also known as the phosphatidic acid pathway, and it is mainly associated with the liver and adipose tissue. All membrane-localized enzymes are coloured dark green in the image. First, dihydroxyacetone phosphate (or glycerone phosphate) from glycolysis is used by the cytosolic enzyme glycerol-3-phosphate dehydrogenase [NAD(+)] to synthesize sn-glycerol 3-phosphate. Second, the mitochondrial outer membrane enzyme glycerol-3-phosphate acyltransferase esterifies an acyl-group to the sn-1 position of sn-glycerol 3-phosphate to form 1-acyl-sn-glycerol 3-phosphate (lysophosphatidic acid or LPA). The next three steps are localized to the endoplasmic reticulum membrane. The enzyme 1-acyl-sn-glycerol-3-phosphate acyltransferase converts LPA into phosphatidic acid (1,2-diacyl-sn-glycerol 3-phosphate) by esterifying an acyl-group to the sn-2 position of the glycerol backbone. Next, magnesium-dependent phosphatidate phosphatase catalyzes the conversion of phosphatidic acid into diacylglycerol. Last, the enzyme diacylglycerol O-acyltransferase synthesizes triacylglycerol from diacylglycerol and a fatty acyl-CoA.

Proteins:
Glycerol-3-phosphate dehydrogenase [NAD(+)], cytoplasmic (GPD1, Q5EA88)

Metabolites:
Coenzyme A; DG(8:0/16:0/0:0); Dihydroxyacetone phosphate; Docosanoyl-CoA; Glycerol 3-phosphate; Hydrogen Ion; LysoPA(8:0/0:0); NAD; NADH; Octanoyl-CoA; PA(8:0/16:0); Phosphate; TG(8:0/16:0/22:0); Water

Reactions among these elements:
1. PA(8:0/16:0) + Water => DG(8:0/16:0/0:0) + Phosphate; catalysed by Phosphatidate phosphatase
2. DG(8:0/16:0/0:0) + Docosanoyl-CoA => TG(8:0/16:0/22:0) + Coenzyme A; catalysed by Diacylglycerol O-acyltransferase
3. Dihydroxyacetone phosphate + NADH => Glycerol 3-phosphate + NAD; catalysed by Glycerol-3-phosphate dehydrogenase [NAD(+)], cytoplasmic (GPD1)
4. Octanoyl-CoA + Glycerol 3-phosphate => Coenzyme A + LysoPA(8:0/0:0); catalysed by Glycerol-3-phosphate acyltransferase (GNPAT)

Pathway: De Novo Triacylglycerol Biosynthesis TG(8:0/16:0/22:0) (PW160381)